Phenylalanine, tyrosine and tryptophan biosynthesis in Ruegeria pomeroyi DSS-3
Subsystem of KBase model GCF_000011965.2, a genome-scale metabolic model of Ruegeria pomeroyi DSS-3. It holds 19 reactions and 20 genes.
The model file names no subsystems; reactions are grouped by the subsystem or pathway that their identifiers have in BiGG, VMH, KEGG or MetaCyc, so a group may be only a fragment of its pathway.

reaction | equation | compartment | EC | gene rule | PMID
ATP:shikimate 3-phosphotransferase | ATP + Shikimate <-> ADP + H+ + 3-phosphoshikimate | cytosol | 2.7.1.71 | SPO_RS08310 | -
Phosphoenolpyruvate:3-phosphoshikimate 5-O-(1-carboxyvinyl)-transferase | Phosphoenolpyruvate + 3-phosphoshikimate <-> Phosphate + 5-O--1-Carboxyvinyl-3-phosphoshikimate | cytosol | 2.5.1.19 | SPO_RS19855 | -
5-O-(1-Carboxyvinyl)-3-phosphoshikimate phosphate-lyase (chorismate-forming) | 5-O--1-Carboxyvinyl-3-phosphoshikimate -> Phosphate + Chorismate | cytosol | 4.2.3.5 | SPO_RS01360 | -
Chorismate pyruvate-lyase (amino-accepting) | L-Glutamine + Chorismate -> Pyruvate + L-Glutamate + H+ + Anthranilate | cytosol | 4.1.3.27 | SPO_RS10880 and SPO_RS10895 | -
N-(5-Phospho-D-ribosyl)anthranilate:pyrophosphate phosphoribosyl-transferase | Anthranilate + PRPP -> PPi + H+ + N-5-phosphoribosyl-anthranilate | cytosol | 2.4.2.18 | SPO_RS10900 | -
N-(5-Phospho-beta-D-ribosyl)anthranilate ketol-isomerase | N-5-phosphoribosyl-anthranilate <-> 1-(2-carboxyphenylamino)-1-deoxyribulose 5-phosphate | cytosol | 5.3.1.24 | SPO_RS04065 | -
1-(2-Carboxyphenylamino)-1-deoxy-D-ribulose-5-phosphate carboxy-lyase(cyclizing) | H+ + 1-(2-carboxyphenylamino)-1-deoxyribulose 5-phosphate -> H2O + CO2 + Indoleglycerol phosphate | cytosol | 4.1.1.48 | SPO_RS10905 | -
(1S,2R)-1-C-(indol-3-yl)glycerol 3-phosphate D-glyceraldehyde-3-phosphate-lyase | Indoleglycerol phosphate <-> Glyceraldehyde3-phosphate + indol | cytosol | 4.1.2.8, 4.2.1.20 | SPO_RS04075 and SPO_RS04110 | -
L-serine hydro-lyase (adding indole; L-tryptophan-forming) | L-Serine + indol -> H2O + L-Tryptophan | cytosol | 4.2.1.122, 4.2.1.20 | SPO_RS04075 and SPO_RS04110 | -
chorismate pyruvate-lyase (amino-accepting; anthranilate-forming) | NH3 + Chorismate -> H2O + Pyruvate + H+ + Anthranilate | cytosol | 4.1.3.27 | SPO_RS10880 and SPO_RS10895 | -
Chorismate pyruvatemutase | Chorismate -> Prephenate | cytosol | 5.4.99.5 | - | -
Prephenate:NAD+ oxidoreductase(decarboxylating) | NAD + Prephenate -> NADH + CO2 + p-hydroxyphenylpyruvate | cytosol | 1.3.1.12 | SPO_RS16090 or SPO_RS07040 | -
Prephenate:NADP+ oxidoreductase(decarboxylating) | NADP + Prephenate -> NADPH + CO2 + p-hydroxyphenylpyruvate | cytosol | 1.3.1.13 | SPO_RS16090 or SPO_RS07040 | -
prephenate hydro-lyase (decarboxylating; phenylpyruvate-forming) | H+ + Prephenate -> H2O + CO2 + Phenylpyruvate | cytosol | 4.2.1.51, 4.2.1.91 | SPO_RS17930 | -
L-arogenate:2-oxoglutarate aminotransferase | Oxaloacetate + Pretyrosine <-> L-Aspartate + Prephenate | cytosol | 2.6.1.57, 2.6.1.78 | SPO_RS18880 or SPO_RS16095 | -
Shikimate:NADP+ 3-oxidoreductase | NADP + Shikimate <-> NADPH + H+ + 3-Dehydroshikimate | cytosol | 1.1.1.25, 1.1.1.282 | SPO_RS19750 or SPO_RS12320 | -
Phosphoenolpyruvate:D-erythrose-4-phosphate C-(1-carboxyvinyl)transferase (phosphate hydrolysing, 2-carboxy-2-oxoethyl-forming) | H2O + Phosphoenolpyruvate + D-Erythrose4-phosphate -> Phosphate + DAHP | cytosol | 2.5.1.54, 4.1.2.15 | SPO_RS09860 | -
2-Dehydro-3-deoxy-D-arabino-heptonate 7-phosphate phosphate-lyase (cyclyzing) | DAHP -> Phosphate + 5-Dehydroquinate | cytosol | 4.2.3.4 | SPO_RS08315 | -
3-Dehydroquinate hydro-lyase | 5-Dehydroquinate -> H2O + 3-Dehydroshikimate | cytosol | 4.2.1.10 | SPO_RS10015 | -

Genes: SPO_RS04075, SPO_RS04110, SPO_RS08310, SPO_RS16090, SPO_RS07040, SPO_RS08315, SPO_RS10880, SPO_RS10895, SPO_RS19750, SPO_RS12320, SPO_RS17930, SPO_RS01360, SPO_RS18880, SPO_RS16095, SPO_RS04065, SPO_RS10900, SPO_RS19855, SPO_RS10015, SPO_RS09860, SPO_RS10905